One subsystem of EMBL GEMs unicellular cyanobacterium SU3, a genome-scale metabolic model of unicellular cyanobacterium SU3: 35 reactions and 10 genes.
The model file names no subsystems; reactions are grouped by the subsystem or pathway that their identifiers have in BiGG, VMH, KEGG or MetaCyc, so a group may be only a fragment of its pathway.

reaction | equation | compartment | EC | gene rule | PMID
Acyl-CoA dehydrogenase (butanoyl-CoA) | Butanoyl-CoA + FAD <=> Crotonoyl-CoA + FADH2 | cytosol | 1.3.99.3 | WP_087591344.1 | -
3-hydroxyacyl-CoA dehydratase (3-hydroxybutanoyl-CoA) | (S)-3-Hydroxybutanoyl-CoA <=> Crotonoyl-CoA + H2O | cytosol | 4.2.1.55 | WP_087590437.1 | -
Acyl-CoA dehydrogenase (hexanoyl-CoA) | FAD + Hexanoyl-CoA (n-C6:0CoA) <=> FADH2 + Trans-Hex-2-enoyl-CoA | cytosol | 1.3.99.3 | WP_087591344.1 | -
3-hydroxyacyl-CoA dehydratase (3-hydroxyhexanoyl-CoA) | (S)-3-Hydroxyhexanoyl-CoA <=> H2O + Trans-Hex-2-enoyl-CoA | cytosol | 4.2.1.74 | WP_087590437.1 | -
Acyl-CoA dehydrogenase (octanoyl-CoA) | FAD + Octanoyl-CoA (n-C8:0CoA) <=> FADH2 + Trans-Oct-2-enoyl-CoA | cytosol | 1.3.99.3 | - | -
3-hydroxyacyl-CoA dehydratase (3-hydroxyoctanoyl-CoA) | (S)-3-Hydroxyoctanoyl-CoA <=> H2O + Trans-Oct-2-enoyl-CoA | cytosol | 4.2.1.74 | WP_087590437.1 | -
3-cis-2-trans-enoyl-CoA isomerase | Tetradecenoyl-CoA (n-C14:1CoA) <=> Trans-Tetradec-2-enoyl-CoA | cytosol | 5.3.3.8 | WP_087590437.1 or WP_087592067.1 | -
3-hydroxyacyl-CoA dehydratase (3-hydroxytetradecanoyl-CoA) | (S)-3-Hydroxytetradecanoyl-CoA <=> H2O + Trans-Tetradec-2-enoyl-CoA | cytosol | 4.2.1.74 | WP_087590437.1 | -
3-cis-2-trans-enoyl-CoA isomerase | Hexadecenoyl-CoA (n-C16:1CoA) <=> Trans-Hexadec-2-enoyl-CoA | cytosol | 5.3.3.8 | WP_087590437.1 or WP_087592067.1 | -
3-hydroxyacyl-CoA dehydratase (3-hydroxyhexadecanoyl-CoA) | (S)-3-Hydroxyhexadecanoyl-CoA <=> H2O + Trans-Hexadec-2-enoyl-CoA | cytosol | 4.2.1.74 | WP_087590437.1 | -
3-cis-2-trans-enoyl-CoA isomerase | Octadecenoyl-CoA (n-C18:1CoA) <=> Trans-Octadec-2-enoyl-CoA | cytosol | 5.3.3.8 | WP_087590437.1 or WP_087592067.1 | -
3-hydroxyacyl-CoA dehydratase (3-hydroxyoctadecanoyl-CoA) | (S)-3-Hydroxyoctadecanoyl-CoA <=> H2O + Trans-Octadec-2-enoyl-CoA | cytosol | 4.2.1.134 | WP_087590437.1 | -
3-hydroxyacyl-CoA dehydrogenase (acetoacetyl-CoA) | (S)-3-Hydroxybutanoyl-CoA + NAD+ => Acetoacetyl-CoA + H+ + NADH | cytosol | 1.1.1.35 | WP_087592067.1 | -
Acetyl-CoA C-acetyltransferase | 2 Acetyl-CoA <=> Acetoacetyl-CoA + CoA | cytosol | 2.3.1.9 | - | -
3-hydroxyacyl-CoA dehydrogenase (3-oxohexanoyl-CoA) | (S)-3-Hydroxyhexanoyl-CoA + NAD+ => 3-Oxohexanoyl-CoA + H+ + NADH | cytosol | 1.1.1.35 | WP_087592067.1 | -
Acetyl-CoA C-acyltransferase (butanoyl-CoA) (r) | Acetyl-CoA + Butanoyl-CoA <=> 3-Oxohexanoyl-CoA + CoA | cytosol | 2.3.1.9 | - | -
3-hydroxyacyl-CoA dehydrogenase (3-oxooctadecanoyl-CoA) | (S)-3-Hydroxyoctadecanoyl-CoA + NAD+ => 3-Oxooctadecanoyl-CoA + H+ + NADH | cytosol | 1.1.1.35 | WP_087592067.1 | -
Acetyl-CoA acyltransferase (hexadecanoyl-CoA), (r) | 3-Oxooctadecanoyl-CoA + CoA <=> Acetyl-CoA + Palmitoyl-CoA (n-C16:0CoA) | cytosol | - | - | -
Acetyl-CoA carboxylase | Acetyl-CoA + ATP + Bicarbonate => ADP + H+ + Malonyl-CoA + Phosphate | cytosol | 6.4.1.2 | WP_087589673.1 and WP_087590857.1 and WP_087590897.1 and WP_087592561.1 | -
Malonyl-CoA-ACP transacylase | Acyl carrier protein + Malonyl-CoA <=> CoA + Malonyl-[acyl-carrier protein] | cytosol | 2.3.1.86 | WP_087592989.1 | -
Beta-ketoacyl-ACP synthase | Acetyl-ACP + H+ + Malonyl-[acyl-carrier protein] => Acyl carrier protein + Acetoacetyl-ACP + CO2 | cytosol | 2.3.1.86 | WP_087592988.1 or WP_087593647.1 | -
Acetyl-CoA ACP transacylase | Acyl carrier protein + Acetyl-CoA <=> Acetyl-ACP + CoA | cytosol | 2.3.1.86 | WP_087593647.1 | -
Beta-ketoacyl-ACP synthase (2) | Acetyl-CoA + H+ + Malonyl-[acyl-carrier protein] => Acetoacetyl-ACP + CO2 + CoA | cytosol | 2.3.1.180 | WP_087593647.1 | -
Malonyl-ACP decarboxylase | H+ + Malonyl-[acyl-carrier protein] => Acetyl-ACP + CO2 | cytosol | 4.1.1.87 | WP_087593647.1 | -
3-hydroxyacyl-CoA dehydratase (3-hydroxydecanoyl-CoA) | (S)-3-Hydroxydecanoyl-CoA <=> Trans-Dec-2-enoyl-CoA + H2O | cytosol | 4.2.1.74 | WP_087590437.1 | -
3-hydroxyacyl-CoA dehydrogenase (3-oxooctanoyl-CoA) | 3-Oxooctanoyl-CoA + H+ + NADH <=> (S)-3-Hydroxyoctanoyl-CoA + NAD+ | cytosol | 1.1.1.35 | - | -
3-hydroxyacyl-CoA dehydrogenase (3-oxooctanoyl-CoA) | (S)-3-Hydroxyoctanoyl-CoA + NAD+ => 3-Oxooctanoyl-CoA + H+ + NADH | cytosol | 1.1.1.35 | WP_087592067.1 | -
3-hydroxyacyl-CoA dehydrogenase (3-oxodecanoyl-CoA) | 3-Oxodecanoyl-CoA + H+ + NADH <=> (S)-3-Hydroxydecanoyl-CoA + NAD+ | cytosol | 1.1.1.35 | - | -
3-hydroxyacyl-CoA dehydrogenase (3-oxodecanoyl-CoA) | (S)-3-Hydroxydecanoyl-CoA + NAD+ => 3-Oxodecanoyl-CoA + H+ + NADH | cytosol | 1.1.1.35 | WP_087592067.1 | -
3-hydroxyacyl-CoA dehydrogenase (3-oxododecanoyl-CoA) | 3-Oxododecanoyl-CoA + H+ + NADH <=> (S)-3-Hydroxydodecanoyl-CoA + NAD+ | cytosol | 1.1.1.35 | - | -
3-hydroxyacyl-CoA dehydrogenase (3-oxododecanoyl-CoA) | (S)-3-Hydroxydodecanoyl-CoA + NAD+ => 3-Oxododecanoyl-CoA + H+ + NADH | cytosol | 1.1.1.35 | WP_087592067.1 | -
3-hydroxyacyl-CoA dehydrogenase (3-oxotetradecanoyl-CoA) | 3-Oxotetradecanoyl-CoA + H+ + NADH <=> (S)-3-Hydroxytetradecanoyl-CoA + NAD+ | cytosol | 1.1.1.35 | - | -
3-hydroxyacyl-CoA dehydrogenase (3-oxotetradecanoyl-CoA) | (S)-3-Hydroxytetradecanoyl-CoA + NAD+ => 3-Oxotetradecanoyl-CoA + H+ + NADH | cytosol | 1.1.1.35 | WP_087592067.1 | -
3-hydroxyacyl-CoA dehydrogenase (3-oxohexadecanoyl-CoA) | 3-Oxohexadecanoyl-CoA + H+ + NADH <=> (S)-3-Hydroxyhexadecanoyl-CoA + NAD+ | cytosol | 1.1.1.35 | - | -
3-hydroxyacyl-CoA dehydrogenase (3-oxohexadecanoyl-CoA) | (S)-3-Hydroxyhexadecanoyl-CoA + NAD+ => 3-Oxohexadecanoyl-CoA + H+ + NADH | cytosol | 1.1.1.35 | WP_087592067.1 | -

Subsystem: Membrane Lipid Metabolism